Exchange and demand reactions in an organism or community that the file does not name
Subsystem of 1496.2548.PATRIC.KEGGprot.bhi (csbl/cdifficile_diet_interactions), a genome-scale metabolic model of an organism or community that the file does not name. It holds 48 reactions.

Boundary reactions, extracellular, both ways: PAN; Ca2+; L-Leucine; L-Histidine; Fe2+; BIOT; L-Arginine; Pyridoxol; Nicotinamide; L-Tryptophan; Folate; Mn2+; L-Methionine; Sulfite; Mg; L-Valine; Cl-; Co2+; Trithionate; Cytosine; K+; L-Isoleucine; Riboflavin; Nitrite; L-Phenylalanine; L-Lysine; Sucrose; HYXN; Phosphate; L-Tyrosine; Nitrate; L-Glutamate; Na+; L-Proline; D-mannose-6-phosphate; Ubiquinol-8; H+; H2O; L-Alanine; L-Asparagine; L-Aspartate; L-Cysteine; L-Glutamine; Glycine; L-Serine; L-Threonine; D-Glucose.

Boundary reactions, cytosol, leaves the system: Biomass.